AGORA 1.03 Rhodococcus erythropolis PR4: Nucleotide interconversion
Organism: Rhodococcus erythropolis PR4
67 reactions and 52 genes.

1. Adenylate Kinase (ADK1), EC 2.7.4.3
   AMP + ATP <-> 2 ADP  (cytosol)
   Genes: 234621.6.peg.2369 or 234621.6.peg.5871

2. Adentylate Kinase (GTP) (ADK3), EC 2.7.4.10, 2.7.4.4
   AMP + GTP <-> ADP + GDP  (cytosol)
   Genes: 234621.6.peg.2369 or 234621.6.peg.5871

3. Adenylate Cyclase (ADNCYC), EC 4.6.1.1
   ATP -> 3,5-cyclic AMP(1-) + Diphosphate  (cytosol)
   Genes: (g.461.peg.3025 or g.461.peg.5705 or g.461.peg.671) or (g.461.peg.671 or g.461.peg.5705 or g.461.peg.3025)

4. 3, 5-Cyclic-Nucleotide Phosphodiesterase (PDE1), EC 3.1.4.17, 3.1.4.53
   3,5-cyclic AMP(1-) + H2O -> AMP + H+  (cytosol)
   Genes: g.461.peg.3330

5. ADPribose Diphosphatase (ADPRDP), EC 3.6.1.13
   ADPribose + H2O -> AMP + 2 H+ + alpha-D-Ribose 5-phosphate  (cytosol)
   Genes: g.461.peg.3506

6. Adenylyl-Selenate Kinase (ADSELK), EC 2.7.1.25
   Adenylylselenate + ATP -> 3-Phosphoadenylylselenate + ADP + H+  (cytosol)
   Genes: 234621.6.peg.2141 or 234621.6.peg.556

7. Adenylosuccinate Synthase (ADSS), EC 6.3.4.4
   L-aspartate(1-) + GTP + IMP -> N6-(1,2-Dicarboxyethyl)-AMP + GDP + 2 H+ + phosphate  (cytosol)
   Genes: 234621.6.peg.1904 or 234621.6.peg.5622

8. 3, 5-Bisphosphate Nucleotidase (BPNT), EC 3.1.3.7, 3.1.3.97
   H2O + adenosine 3,5-bismonophosphate(4-) -> AMP + phosphate  (cytosol)
   Genes: unknown gene

9. ATPcytidine 5-Phosphotransferase (CYTDK1), EC 2.7.1.213, 2.7.1.48
   ATP + Cytidine -> ADP + CMP + H+  (cytosol)
   Genes: g.461.peg.289 or g.461.peg.2206

10. cytidine kinase (GTP) (CYTDK2), EC 2.7.1.213, 2.7.1.48
   Cytidine + GTP -> CMP + GDP + H+  (cytosol)
   Genes: g.461.peg.289 or g.461.peg.2206

11. Cytidylate Kinase (CMP) (CYTK1), EC 2.7.4.14, 2.7.4.25
   ATP + CMP <-> ADP + CDP  (cytosol)
   Genes: g.461.peg.3514

12. adenylate kinase (CTP) (ADK5)
   AMP + CTP <-> ADP + CDP  (cytosol)
   Genes: 234621.6.peg.2369 or 234621.6.peg.5871

13. Nucleoside-Diphosphate Kinase (ATP:CDP) (NDPK3), EC 2.7.4.6
   ATP + CDP <-> ADP + CTP  (cytosol)
   Genes: g.461.peg.3895

14. Ribonucleoside-Diphosphate Reductase (CDP) (RNDR3), EC 1.17.4.1
   CDP + Reduced thioredoxin -> dCDP + H2O + Oxidized thioredoxin  (cytosol)
   Genes: g.461.peg.2236 and g.461.peg.2424 and g.461.peg.2346

15. adenylate kinase (dCTP) (ADK8)
   AMP + dCTP <-> ADP + dCDP  (cytosol)
   Genes: 234621.6.peg.2369 or 234621.6.peg.5871

16. Cytidylate Kinase (dCMP) (CYTK2), EC 2.7.4.13, 2.7.4.14, 2.7.4.25
   ATP + dCMP <-> ADP + dCDP  (cytosol)
   Genes: g.461.peg.3514

17. Nucleoside-Diphosphate Kinase (ATP:dCDP) (NDPK7), EC 2.7.4.6
   ATP + dCDP <-> ADP + dCTP  (cytosol)
   Genes: g.461.peg.3895

18. Deoxyuridine Phosphorylase (DURIPP), EC 2.4.2.1, 2.4.2.2, 2.4.2.3
   Deoxyuridine + phosphate <-> 2-Deoxy-D-ribose 1-phosphate + uracil  (cytosol)
   Genes: g.461.peg.1517

19. IMP Dehydrogenase (IMPD), EC 1.1.1.205
   H2O + IMP + NAD+ -> H+ + NADH + Xanthosine 5-phosphate  (cytosol)
   Genes: 234621.6.peg.2430 or 234621.6.peg.2431 or 234621.6.peg.3100 or 234621.6.peg.3602

20. GMP Synthase (GMPS2), EC 6.3.5.2
   ATP + L-glutamine + H2O + Xanthosine 5-phosphate -> AMP + L-glutamate(1-) + GMP + 2 H+ + Diphosphate  (cytosol)
   Genes: 234621.6.peg.2435

21. Guanylate Kinase (GMP:ATP) (GK1), EC 2.7.4.8
   ATP + GMP <-> ADP + GDP  (cytosol)
   Genes: g.461.peg.2669 or g.461.peg.2669

22. guanylate kinase (GMPdATP) (GK2), EC 2.7.4.8
   dATP + GMP <-> dADP + GDP  (cytosol)
   Genes: g.461.peg.2669

23. adenylate kinase (dATP) (ADK7)
   AMP + dATP <-> ADP + dADP  (cytosol)
   Genes: 234621.6.peg.2369 or 234621.6.peg.5871

24. Nucleoside-Diphosphate Kinase (ATP:dADP) (NDPK8), EC 2.7.4.6
   ATP + dADP <-> ADP + dATP  (cytosol)
   Genes: g.461.peg.3895

25. ATP:AMP Phosphotransferase Ec:2.7.4.11 (r0345)
   ATP + dAMP(2-) <-> ADP + dADP  (cytosol)
   Genes: g.461.peg.5279 or g.461.peg.1707

26. 5-Nucleotidase (GMP) (NTD9), EC 3.1.3.5
   GMP + H2O -> Guanosine + phosphate  (cytosol)
   Genes: g.461.peg.6232

27. Guanosine ribohydrolase (GNNUC), EC 3.2.2.1, 3.2.2.8
   Guanosine + H2O -> Guanine + D-ribose  (cytosol)
   Genes: g.461.peg.2398

28. Guanosine Aminohydrolase (r1384), EC 3.5.4.15
   Guanosine + H2O + H+ <-> Ammonium + xanthosine  (cytosol)
   Genes: g.461.peg.3977

29. Purine-Nucleoside Phosphorylase (Xanthosine) (PUNP7), EC 2.4.2.-, 2.4.2.1
   phosphate + xanthosine <-> alpha-D-Ribose 1-phosphate + Xanthine  (cytosol)
   Genes: g.461.peg.1517

30. Purine-Nucleoside Phosphorylase (Adenosine) (PUNP1), EC 2.4.2.1
   Adenosine + phosphate <-> Adenine + alpha-D-Ribose 1-phosphate  (cytosol)
   Genes: g.461.peg.1517

31. Xanthosine hydrolase (XTSNH), EC 3.2.2.1
   H2O + xanthosine -> D-ribose + Xanthine  (cytosol)
   Genes: g.461.peg.2398

32. 5-Nucleotidase (XMP) (NTD10), EC 3.1.3.5
   H2O + Xanthosine 5-phosphate -> phosphate + xanthosine  (cytosol)
   Genes: g.461.peg.6232

33. Inosine hydrolase (INSH), EC 3.2.2.1, 3.2.2.2, 3.2.2.8
   H2O + Inosine -> Hypoxanthine + D-ribose  (cytosol)
   Genes: g.461.peg.2398

34. hypoxanthine dehydrogenase (HXAND), EC 1.17.1.4
   H2O + Hypoxanthine + NAD+ -> H+ + NADH + Xanthine  (cytosol)
   Genes: g.461.peg.3042 or g.461.peg.1139

35. Nucleoside-Diphosphate Kinase (ATP:GDP) (NDPK1), EC 2.7.4.6
   ATP + GDP <-> ADP + GTP  (cytosol)
   Genes: g.461.peg.3895

36. Nucleoside-Diphosphate Kinase (ATP:UDP) (NDPK2), EC 2.7.4.6
   ATP + UDP <-> ADP + UTP  (cytosol)
   Genes: 234621.6.peg.4320

37. CTP Synthase (NH3) (CTPS1), EC 6.3.4.2
   ATP + Ammonium + UTP -> ADP + CTP + 2 H+ + phosphate  (cytosol)
   Genes: g.461.peg.3570 or g.461.peg.3159

38. UTPcytidine 5-phosphotransferase (CYTDK4)
   Cytidine + UTP -> CMP + H+ + UDP  (cytosol)
   Genes: g.461.peg.2206 or g.461.peg.289

39. Uridine triphosphate:AMP phosphotransferase (UTPATPT)
   AMP + UTP <-> ADP + UDP  (cytosol)
   Genes: 234621.6.peg.2369 or 234621.6.peg.5871

40. 5-Nucleotidase (dAMP) (NTD6), EC 3.1.3.5, 3.1.3.89
   dAMP(2-) + H2O -> 2-deoxyadenosine + phosphate  (cytosol)
   Genes: g.461.peg.6232

41. Deoxyadenosine Deaminase (DADA), EC 3.5.4.4
   2-deoxyadenosine + H2O + H+ -> Deoxyinosine + Ammonium  (cytosol)
   Genes: g.461.peg.4409 or g.461.peg.1494

42. 5-Nucleotidase (AMP) (NTD7), EC 3.1.3.5
   AMP + H2O -> Adenosine + phosphate  (cytosol)
   Genes: g.461.peg.6232

43. Adenosine Kinase (ADNK1), EC 2.7.1.20, 2.7.1.74
   Adenosine + ATP -> ADP + AMP + H+  (cytosol)
   Genes: g.461.peg.3092 or g.461.peg.3798

44. 3, 5-Cyclic-Nucleotide Phosphodiesterase (PDE4), EC 3.1.4.17, 3.1.4.35
   3,5-cyclic GMP(1-) + H2O -> GMP + H+  (cytosol)
   Genes: g.461.peg.3330

45. Ribonucleoside-Diphosphate Reductase (ADP) (RNDR1), EC 1.17.4.1
   ADP + Reduced thioredoxin -> dADP + H2O + Oxidized thioredoxin  (cytosol)
   Genes: g.461.peg.2236 and g.461.peg.2424 and g.461.peg.2346

46. Ribonucleoside-Diphosphate Reductase (GDP) (RNDR2), EC 1.17.4.1
   GDP + Reduced thioredoxin -> dGDP + H2O + Oxidized thioredoxin  (cytosol)
   Genes: g.461.peg.2346 and g.461.peg.2424 and g.461.peg.2236

47. adenylate kinase (dGTP) (ADK9)
   AMP + dGTP <-> ADP + dGDP  (cytosol)
   Genes: 234621.6.peg.2369 or 234621.6.peg.5871

48. Deoxyguanylate Kinase (dGMP:ATP) (DGK1), EC 2.7.4.12, 2.7.4.13, 2.7.4.8
   ATP + dGMP <-> ADP + dGDP  (cytosol)
   Genes: g.461.peg.2669 or g.461.peg.2669

49. Nucleoside-Diphosphate Kinase (ATP:dGDP) (NDPK5), EC 2.7.4.6
   ATP + dGDP <-> ADP + dGTP  (cytosol)
   Genes: g.461.peg.3895

50. Nucleoside triphosphate tripolyhydrolase (NTPTP1), EC 3.1.5.1
   dGTP + H2O -> Deoxyguanosine + triphosphate(5-)  (cytosol)
   Genes: g.461.peg.3148

51. ATP:Deoxyguanosine 5-Phosphotransferase (r0456)
   ATP + Deoxyguanosine -> ADP + dGMP + H+  (cytosol)

52. 5-Nucleotidase (dGMP) (NTD8), EC 3.1.3.5, 3.1.3.89
   dGMP + H2O -> Deoxyguanosine + phosphate  (cytosol)
   Genes: g.461.peg.6232

53. adenylate kinase (Inorganic triphosphate) (ADK2), EC 2.7.4.3
   AMP + triphosphate(5-) <-> ADP + Diphosphate  (cytosol)
   Genes: g.461.peg.5279 or g.461.peg.1707

54. Ribonucleoside-Diphosphate Reductase (UDP) (RNDR4), EC 1.17.4.1
   Reduced thioredoxin + UDP -> dUDP + H2O + Oxidized thioredoxin  (cytosol)
   Genes: g.461.peg.2424 and g.461.peg.2346 and g.461.peg.2236

55. adenylate kinase (dUTP) (ADK11)
   AMP + dUTP <-> ADP + dUDP  (cytosol)
   Genes: 234621.6.peg.2369 or 234621.6.peg.5871

56. Nucleoside-Diphosphate Kinase (ATP:dUDP) (NDPK6), EC 2.7.4.6
   ATP + dUDP <-> ADP + dUTP  (cytosol)
   Genes: g.461.peg.3895

57. ATP:dUMP Phosphotransferase (URIDK3)
   ATP + dUMP <-> ADP + dUDP  (cytosol)
   Genes: g.461.peg.2669

58. Sulfate Adenylyltransferase (SADT), EC 2.7.7.4
   ATP + H+ + sulfate -> 5-adenylyl sulfate(2-) + Diphosphate  (cytosol)
   Genes: (g.461.peg.1356 or g.461.peg.3289 or g.461.peg.5972 or g.461.peg.3501) or (g.461.peg.1392 or g.461.peg.3726 or g.461.peg.3048 or g.461.peg.5853)

59. Adenylyl-Sulfate Kinase (ADSK), EC 2.7.1.25
   5-adenylyl sulfate(2-) + ATP -> ADP + H+ + Phosphoadenosine phosphosulfate  (cytosol)
   Genes: 234621.6.peg.2141 or 234621.6.peg.556

60. Thymidine Kinase (ATP:Thymidine) (TMDK1), EC 2.7.1.145, 2.7.1.21
   ATP + Thymidine -> ADP + dTMP + H+  (cytosol)

61. DTMP Kinase (DTMPK), EC 2.7.4.12, 2.7.4.13, 2.7.4.9
   ATP + dTMP -> ADP + dTDP  (cytosol)
   Genes: g.461.peg.1017 or g.461.peg.4704

62. adenylate kinase (dTTP) (ADK10)
   AMP + dTTP <-> ADP + dTDP  (cytosol)
   Genes: 234621.6.peg.2369 or 234621.6.peg.5871

63. Nucleoside-Diphosphate Kinase (ATP:dTDP) (NDPK4), EC 2.7.4.6
   ATP + dTDP <-> ADP + dTTP  (cytosol)
   Genes: g.461.peg.3895

64. Thymidylate Synthase (TMDS), EC 2.1.1.45
   dUMP + 5,10-Methylenetetrahydrofolate -> 7,8-Dihydrofolate + dTMP  (cytosol)
   Genes: g.461.peg.4951

65. UMP Kinase (UMPK), EC 2.7.4.14, 2.7.4.22, 2.7.4.4
   ATP + UMP <-> ADP + UDP  (cytosol)
   Genes: 234621.6.peg.3032

66. ITPcytidine 5-phosphotransferase (CYTDK3)
   Cytidine + ITP(3-) -> CMP + H+ + IDP(3-)  (cytosol)
   Genes: g.461.peg.3514

67. Nucleoside-Diphosphate Kinase (ATP:IDP) (NDPK9), EC 2.7.4.6
   ATP + IDP(3-) <-> ADP + ITP(3-)  (cytosol)
   Genes: g.461.peg.3895

Genes: 234621.6.peg.2369, 234621.6.peg.5871, g.461.peg.5279, g.461.peg.1707, g.461.peg.3025, g.461.peg.5705, g.461.peg.671, g.461.peg.3092, g.461.peg.3798, g.461.peg.3506, 234621.6.peg.2141, 234621.6.peg.556, 234621.6.peg.1904, 234621.6.peg.5622, g.461.peg.3570, g.461.peg.3159, g.461.peg.289, g.461.peg.2206, g.461.peg.3514, g.461.peg.4409, g.461.peg.1494, g.461.peg.2669, g.461.peg.1017, g.461.peg.4704, g.461.peg.1517, 234621.6.peg.2435, g.461.peg.2398, g.461.peg.3042, g.461.peg.1139, 234621.6.peg.2430, 234621.6.peg.2431, 234621.6.peg.3100, 234621.6.peg.3602, g.461.peg.3895, 234621.6.peg.4320, g.461.peg.6232, g.461.peg.3148, g.461.peg.3330, g.461.peg.2236, g.461.peg.2424, g.461.peg.2346, g.461.peg.1356, g.461.peg.3289, g.461.peg.5972, g.461.peg.3501, g.461.peg.1392, g.461.peg.3726, g.461.peg.3048, g.461.peg.5853, g.461.peg.4951, 234621.6.peg.3032, g.461.peg.3977